# ABC transporters - Arthrobacter sp. MN05-02
KEGG pathway artm02010
Organism: Arthrobacter sp. MN05-02 (Prokaryotes > Bacteria > Actinomycetota > Arthrobacter)
Derived from the reference map by orthology, which does not show that the pathway is active here.
Only part of this genome's gene assignments is listed here.
Class: Environmental Information Processing > Membrane transport

Interactions and regulation (reference wiring, genes placed by orthology)
* Key: -> activation, -| inhibition, => induced expression, =| repressed expression, --- binding, -+- dissociation, ..> indirect effect, -/- lost interaction, ... state change.
* Orthophosphate is linked to the complex of MN0502_01160 [pstA] + pstC (relation type not given)
* Alkanesulfonate is linked to MN0502_03930 [ssuC] (relation type not given)
* Molybdate is linked to modA (relation type not given)
* L-Cystine is linked to tcyC (relation type not given)
* L-Glutamate is linked to MN0502_23080 [gluB] (relation type not given)
* Betaine/Choline/L-Proline is linked to proX (relation type not given)
* L-Valine/L-Leucine/L-Isoleucine is linked to MN0502_09310 [livM] (relation type not given)
* Melibiose/Raffinose/Isomaltotriose is linked to MN0502_06800 [msmG] (relation type not given)
* Sucrose/Maltose/alpha,alpha-Trehalose is linked to aglE (relation type not given)
* Oligopeptide is linked to MN0502_23280 [oppB] (relation type not given)
* Cellobiose is linked to the complex of cebG_1/cebG_2 + cebF_1/cebF_2 + cebE_1/cebE_2 (relation type not given)
* L-Arabinose is linked to the complex of araG + araH + araF (relation type not given)
* D-Rhamnose is linked to the complex of rbsA_2 + rhaQ + rhaS (relation type not given)

Genes
* MN0502_09310: branched-chain amino acid ABC transporter permease [K01998]
* modA (MN0502_19560): molybdate transport system substrate-binding protein [K02020]
* pstC (MN0502_01150): phosphate transport system permease protein [K02037]
* MN0502_01160: hypothetical protein [K02038]
* proX (MN0502_23580): osmoprotectant transport system substrate-binding protein [K05845]
* MN0502_23080: ABC transporter substrate-binding protein [K10005]
* tcyC (MN0502_05970): L-cystine transport system ATP-binding protein [K10010; EC 7.4.2.1]
* MN0502_06800: ABC transporter permease [K10119]
* aglE (MN0502_03430): alpha-glucoside transport system substrate-binding protein [K10232]
* cebE_1 (MN0502_03550): cellobiose transport system substrate-binding protein [K10240]
* cebE_2 (MN0502_27570): cellobiose transport system substrate-binding protein [K10240]
* cebF_1 (MN0502_03540): cellobiose transport system permease protein [K10241]
* cebF_2 (MN0502_27560): cellobiose transport system permease protein [K10241]
* cebG_1 (MN0502_03530): cellobiose transport system permease protein [K10242]
* cebG_2 (MN0502_27550): cellobiose transport system permease protein [K10242]
* araF (MN0502_32020): L-arabinose transport system substrate-binding protein [K10537]
* araH (MN0502_32000): L-arabinose transport system permease protein [K10538]
* araG (MN0502_32010): L-arabinose transport system ATP-binding protein [K10539; EC 7.5.2.12]
* xylF (MN0502_03830): putative multiple sugar transport system substrate-binding protein [K10546]
* chvE_1 (MN0502_08860): putative multiple sugar transport system substrate-binding protein [K10546]
* chvE_2 (MN0502_32610): putative multiple sugar transport system substrate-binding protein [K10546]
* rhaS (MN0502_31340): rhamnose transport system substrate-binding protein [K10559]
* rhaQ (MN0502_31350): rhamnose transport system permease protein [K10561]
* rbsA_2 (MN0502_31380): rhamnose transport system ATP-binding protein [K10562; EC 7.5.2.-]
* MN0502_03930: ABC transporter permease [K15554]
* MN0502_23280: ABC transporter permease [K15581]
